Folate Metabolism in Paludibacter propionicigenes WB4
Subsystem of EMBL GEMs Paludibacter propionicigenes WB4, a genome-scale metabolic model of Paludibacter propionicigenes WB4. It holds 10 reactions and 6 genes.
The model file names no subsystems; reactions are grouped by the subsystem or pathway that their identifiers have in BiGG, VMH, KEGG or MetaCyc, so a group may be only a fragment of its pathway.

- Glycolaldehyde + H2O + NAD+ → Glycolate + 2 H+ + NADH in the cytosol. Glycolaldehyde dehydrogenase (EC 1.2.1.21), no gene assigned.
- ATP + 2 Amino 4 hydroxy 6 hydroxymethyl 7 8 dihydropteridine → AMP + H+ + 2 Amino 4 hydroxy 6 hydroxymethyl 7 8 dihydropteridine diphosphate in the cytosol. 2-amino-4-hydroxy-6-hydroxymethyldihydropteridine diphosphokinase, no gene assigned.
- 4-Aminobenzoate + 2 Amino 4 hydroxy 6 hydroxymethyl 7 8 dihydropteridine diphosphate → Dihydropteroate + Diphosphate in the cytosol. Dihydropteroate synthase (EC 2.5.1.15), encoded by WP_013445432.1.
- 5,10-Methylenetetrahydrofolate + NADP+ ⇌ 5,10-Methenyltetrahydrofolate + NADPH in the cytosol. Methylenetetrahydrofolate dehydrogenase (NADP) (EC 1.5.1.5), encoded by WP_013444744.1.
- H2O + 5,10-Methenyltetrahydrofolate ⇌ 10-Formyltetrahydrofolate + H+ in the cytosol. Methenyltetrahydrofolate cyclohydrolase (EC 3.5.4.9), encoded by WP_013444744.1.
- 10-Formyltetrahydrofolate + H2O → Formate + H+ + 5,6,7,8-Tetrahydrofolate in the cytosol. Formyltetrahydrofolate deformylase (EC 3.5.1.10), encoded by WP_013446407.1.
- ATP + Formate + 5,6,7,8-Tetrahydrofolate → 10-Formyltetrahydrofolate + ADP + Phosphate in the cytosol. Formate-tetrahydrofolate ligase (EC 6.3.4.3), encoded by WP_013444744.1.
- H2O + 5,10-Methenyltetrahydrofolate → 5-Formyltetrahydrofolate + H+ in the cytosol. Tetrahydrofolate aminomethyltransferase (EC 2.1.2.10), encoded by WP_013444014.1.
- 5-Formyltetrahydrofolate + H+ → H2O + 5,10-Methenyltetrahydrofolate in the cytosol. Aminomethyltransferase (EC 2.1.2.10), encoded by WP_013444139.1 or WP_083807199.1.
- 5-Formyltetrahydrofolate + ATP → ADP + 5,10-Methenyltetrahydrofolate + Phosphate in the cytosol. 5 formethyltetrahydrofolate cyclo ligase (EC 6.3.3.2), encoded by WP_083807199.1.

Genes: WP_013445432.1, WP_013444139.1, WP_083807199.1, WP_013446407.1, WP_013444744.1, WP_013444014.1